Pathway: Amino sugar and nucleotide sugar metabolism - Staphylococcus aureus subsp. aureus SA268 (CA-MRSA)
KEGG pathway saug00520
Organism: Staphylococcus aureus subsp. aureus SA268 (CA-MRSA) (Prokaryotes > Bacteria > Bacilli > Staphylococcus)
Projected from a reference pathway through KEGG orthologs, so not all of it need apply to this organism.
Class: Metabolism > Glycan biosynthesis and metabolism

UDP-MurNAc biosynthesis, Fru-6P => UDP-MurNAc (module M00995, complete in this genome)
Step 1: D-Fructose 6-phosphate => D-Glucosamine 6-phosphate. L-Glutamine + D-Fructose 6-phosphate <=> L-Glutamate + D-Glucosamine 6-phosphate (R00768, EC 2.6.1.16). Catalysed by glutamine---fructose-6-phosphate transaminase (isomerizing): glmS (SA268_2066).
Step 2: D-Glucosamine 6-phosphate <=> alpha-D-Glucosamine 1-phosphate. alpha-D-Glucosamine 1-phosphate <=> D-Glucosamine 6-phosphate (R02060, EC 5.4.2.10). Catalysed by phosphoglucosamine mutase: SA268_2072.
Step 3: alpha-D-Glucosamine 1-phosphate => N-Acetyl-alpha-D-glucosamine 1-phosphate. Acetyl-CoA + alpha-D-Glucosamine 1-phosphate <=> CoA + N-Acetyl-alpha-D-glucosamine 1-phosphate (R05332, EC 2.3.1.157). Catalysed by bifunctional UDP-N-acetylglucosamine pyrophosphorylase / glucosamine-1-phosphate N-acetyltransferase: gcaD (SA268_0451).
Step 4: N-Acetyl-alpha-D-glucosamine 1-phosphate => UDP-N-acetyl-alpha-D-glucosamine. UTP + N-Acetyl-alpha-D-glucosamine 1-phosphate <=> Diphosphate + UDP-N-acetyl-alpha-D-glucosamine (R00416, EC 2.7.7.23). Catalysed by bifunctional UDP-N-acetylglucosamine pyrophosphorylase / glucosamine-1-phosphate N-acetyltransferase: gcaD.
Step 5: UDP-N-acetyl-alpha-D-glucosamine => UDP-N-acetyl-3-(1-carboxyvinyl)-D-glucosamine. Phosphoenolpyruvate + UDP-N-acetyl-alpha-D-glucosamine <=> UDP-N-acetyl-3-(1-carboxyvinyl)-D-glucosamine + Orthophosphate (R00660, EC 2.5.1.7). Catalysed by UDP-N-acetylglucosamine 1-carboxyvinyltransferase: murA1 (SA268_2013), murA2 (SA268_2037).
Step 6: UDP-N-acetyl-3-(1-carboxyvinyl)-D-glucosamine => UDP-N-acetylmuramate. UDP-N-acetylmuramate + NAD+ <=> UDP-N-acetyl-3-(1-carboxyvinyl)-D-glucosamine + NADH + H+ (R03191, EC 1.3.1.98). Catalysed by UDP-N-acetylmuramate dehydrogenase: murB (SA268_0689). Alternatively: UDP-N-acetylmuramate + NADP+ <=> UDP-N-acetyl-3-(1-carboxyvinyl)-D-glucosamine + NADPH + H+ (R03192, EC 1.3.1.98). Catalysed by UDP-N-acetylmuramate dehydrogenase: murB.

UDP-Glc biosynthesis, Glc => UDP-Glc (module M00549, complete in this genome)
Step 1: alpha-D-Glucose => alpha-D-Glucose 6-phosphate. ATP + alpha-D-Glucose <=> ADP + alpha-D-Glucose 6-phosphate (R01786, EC 2.7.1.2). Catalysed by glucokinase: glkA (SA268_1505).
Step 2: alpha-D-Glucose 6-phosphate <=> D-Glucose 1-phosphate. D-Glucose 1-phosphate <=> alpha-D-Glucose 6-phosphate (R00959, EC 5.4.2.2). Catalysed by phosphoglucomutase: SA268_2398.
Step 3: D-Glucose 1-phosphate <=> UDP-glucose. UTP + D-Glucose 1-phosphate <=> Diphosphate + UDP-glucose (R00289, EC 2.7.7.9). Catalysed by UTP--glucose-1-phosphate uridylyltransferase: gtaB (SA268_2409).

Further reactions
D-Fructose 6-phosphate <=> D-Mannose 6-phosphate. D-Mannose 6-phosphate <=> D-Fructose 6-phosphate (R00772, EC 5.3.1.8). Catalysed by mannose-6-phosphate isomerase: SA268_2057, pmi (SA268_2579).
UDP-glucose <=> UDP-alpha-D-galactose (R00291, EC 5.1.3.2). Catalysed by UDP-glucose 4-epimerase: SA268_0107.
D-Glucosamine 6-phosphate => D-Fructose 6-phosphate. D-Glucosamine 6-phosphate + H2O <=> D-Fructose 6-phosphate + Ammonia (R00765, EC 3.5.99.6). Catalysed by glucosamine-6-phosphate deaminase: SA268_0523.
UDP-N-acetyl-alpha-D-glucosamine <=> UDP-N-acetyl-D-mannosamine (R00420, EC 5.1.3.14). Catalysed by UDP-N-acetylglucosamine 2-epimerase (non-hydrolysing): capP (SA268_0143), mnaA (SA268_2024).
N-Acetyl-D-mannosamine 6-phosphate <=> N-Acetyl-D-glucosamine 6-phosphate. N-Acetyl-D-glucosamine 6-phosphate <=> N-Acetyl-D-mannosamine 6-phosphate (R02087, EC 5.1.3.9). Catalysed by N-acylglucosamine-6-phosphate 2-epimerase: nanE (SA268_0288).
N-Acetyl-D-glucosamine 6-phosphate => D-Glucosamine 6-phosphate. N-Acetyl-D-glucosamine 6-phosphate + H2O <=> D-Glucosamine 6-phosphate + Acetate (R02059, EC 3.5.1.25). Catalysed by N-acetylglucosamine-6-phosphate deacetylase: SA268_0653.
N-Acetyl-D-glucosamine => N-Acetyl-D-glucosamine 6-phosphate. Protein N(pi)-phospho-L-histidine + N-Acetyl-D-glucosamine <=> Protein histidine + N-Acetyl-D-glucosamine 6-phosphate (R05199, EC 2.7.1.193). Catalysed by sugar PTS system EIIA component: SA268_1317; N-acetylglucosamine PTS system EIICBA or EIICB component: SA268_1675.
N-Acetylmuramic acid 6-phosphate <=> N-Acetyl-D-glucosamine 6-phosphate. (R)-Lactate + N-Acetyl-D-glucosamine 6-phosphate <=> N-Acetylmuramic acid 6-phosphate + H2O (R08555, EC 4.2.1.126). Catalysed by N-acetylmuramic acid 6-phosphate etherase: SA268_0169.
N-Acetylmuramate => N-Acetylmuramic acid 6-phosphate. N-Acetylmuramate + Protein N(pi)-phospho-L-histidine <=> N-Acetylmuramic acid 6-phosphate + Protein histidine (R08559, EC 2.7.1.192). Catalysed by sugar PTS system EIIA component: SA268_1317.
alpha-D-Glucose 6-phosphate <=> beta-D-Fructose 6-phosphate (R02740, EC 5.3.1.9). Catalysed by glucose-6-phosphate isomerase: SA268_0844.
alpha-D-Glucose 6-phosphate <=> D-Fructose 6-phosphate (R13199, EC 5.3.1.9). Catalysed by glucose-6-phosphate isomerase: SA268_0844.
D-Fructose => D-Fructose 6-phosphate. ATP + D-Fructose <=> ADP + D-Fructose 6-phosphate (R00760, EC 2.7.1.4). Catalysed by fructokinase: SA268_1951.
D-Glucose => alpha-D-Glucose 6-phosphate. Protein N(pi)-phospho-L-histidine + D-Glucose <=> Protein histidine + alpha-D-Glucose 6-phosphate (R02738, EC 2.7.1.199). Catalysed by sugar PTS system EIIA component: SA268_1317; maltose/glucose PTS system EIICB component: SA268_0212; glucose PTS system EIICBA or EIICB component: ptsG (SA268_0167), ptsG (SA268_2452).

Modules complete in this genome
UDP-Glc biosynthesis, Glc => UDP-Glc (M00549)
UDP-GlcNAc biosynthesis, prokaryotes, Fru-6P => UDP-GlcNAc (M00909)
UDP-MurNAc biosynthesis, Fru-6P => UDP-MurNAc (M00995)
